Generated by homology with MetaCyc database (JunGeng/Microbiota-D3): dTDP-D-olivose, dTDP-D-oliose and dTDP-D-mycarose biosynthesis
Organism: an organism or community that the file does not name
3 reactions and 4 genes.

- alpha-D-glucopyranose 1-phosphate + H+ + dTTP -> dTDP-alpha-D-glucose + diphosphate in the system. glucose-1-phosphate thymidylyltransferase;dTDP-glucose pyrophosphorylase (EC 2.7.7.24), encoded by WP_004605732.1 or WP_004606706.1. Rhea 15228; KEGG R02328.
- dTDP-alpha-D-glucose -> dTDP-4-dehydro-6-deoxy-alpha-D-glucopyranose + H2O in the system. dTDP-glucose 4,6-dehydratase;dTDP-D-glucose 4,6-dehydratase;dTDP-glucose-4,6-dehydratase (EC 4.2.1.46), encoded by WP_009248668.1. Rhea 17221; KEGG R06513.
- dTDP-4-dehydro-2,6-dideoxy-alpha-D-threo-hexopyranose + NADPH + H+ -> dTDP-beta-D-oliose + NADP+ in the system. dTDP-4-oxo-2,6-dideoxy-D-glucose 4-ketoreductase (dTDP-D-oliose producing), encoded by WP_004604963.1. PMID 21960454.